Primary bile acid biosynthesis in Lacticaseibacillus casei
Subsystem of Lactobacillus casei strain N87 (Tjmoutinho/Lactobacillus), a genome-scale metabolic model of Lacticaseibacillus casei. It holds 6 reactions and 2 genes.
The model file names no subsystems; reactions are grouped by the subsystem or pathway that their identifiers have in BiGG, VMH, KEGG or MetaCyc, so a group may be only a fragment of its pathway.

- H2O + Taurochenodeoxycholate ⇌ Taurine + Chenodiol in the cytosol. chenodeoxycholoyltaurine amidohydrolase (EC 3.5.1.24, 3.5.1.74), encoded by 1582__SBML_DOT.SBML_DOT__peg_._2407.
- H2O + Taurocholate ⇌ Taurine + Cholate in the cytosol. Taurocholate amidohydrolase (EC 3.5.1.24), encoded by 1582__SBML_DOT.SBML_DOT__peg_._2407.
- H2O + Glycocholate ⇌ Glycine + Cholate in the cytosol. Glycocholate amidohydrolase (EC 3.5.1.24), encoded by 1582__SBML_DOT.SBML_DOT__peg_._2407.
- H2O + Glycochenodeoxycholate ⇌ Glycine + Chenodiol in the cytosol. Glycochenodeoxycholate amidohydrolase (EC 3.5.1.24), encoded by 1582__SBML_DOT.SBML_DOT__peg_._2407.
- Propionyl-CoA + Choloyl-CoA ⇌ CoA + 3alpha,7alpha,12alpha-Trihydroxy-5beta-24-oxocholestanoyl-CoA in the cytosol. 3alpha,7alpha,12alpha-trihydroxy-5beta-cholanoyl-CoA:propanoyl-CoA C-acyltransferase (EC 2.3.1.176), encoded by 1582__SBML_DOT.SBML_DOT__peg_._440.
- Propionyl-CoA + Chenodeoxycholoyl-CoA ⇌ CoA + 3alpha,7alpha-Dihydroxy-5beta-24-oxocholestanoyl-CoA in the cytosol. Propanoyl-CoA:acetyl-CoA C-acyltransferase (EC 2.3.1.176), encoded by 1582__SBML_DOT.SBML_DOT__peg_._440.

Genes: 1582__SBML_DOT.SBML_DOT__peg_._2407, 1582__SBML_DOT.SBML_DOT__peg_._440